Cardiolipin Biosynthesis CL(22:5(4Z,7Z,10Z,13Z,16Z)/18:1(11Z)/22:5(4Z,7Z,10Z,13Z,16Z)/18:1(11Z)) (SMP0072310, PW073326)

Organism: Mus musculus
Category: Metabolite Pathway / Metabolic
Propagated by homology from SMP0029891

Summary:
Cardiolipin (CL) is an important component of the inner mitochondrial membrane where it constitutes about 20% of the total lipid composition. It is essential for the optimal function of numerous enzymes that are involved in mitochondrial energy metabolism (Wikipedia). Cardiolipin biosynthesis occurs mainly in the mitochondria, but there also exists an alternative synthesis route for CDP-diacylglycerol that takes place in the endoplasmic reticulum. This second route may supplement this pathway. All membrane-localized enzymes are coloured dark green in the image. First, dihydroxyacetone phosphate (or glycerone phosphate) from glycolysis is used by the cytosolic enzyme glycerol-3-phosphate dehydrogenase [NAD(+)] to synthesize sn-glycerol 3-phosphate. Second, the mitochondrial outer membrane enzyme glycerol-3-phosphate acyltransferase esterifies an acyl-group to the sn-1 position of sn-glycerol 3-phosphate to form 1-acyl-sn-glycerol 3-phosphate (lysophosphatidic acid or LPA). Third, the enzyme 1-acyl-sn-glycerol-3-phosphate acyltransferase converts LPA into phosphatidic acid (PA or 1,2-diacyl-sn-glycerol 3-phosphate) by esterifying an acyl-group to the sn-2 position of the glycerol backbone. PA is then transferred to the inner mitochondrial membrane to continue cardiolipin synthesis. Fourth, magnesium-dependent phosphatidate cytidylyltransferase catalyzes the conversion of PA into CDP-diacylglycerol. Fifth, CDP-diacylglycerol--glycerol-3-phosphate 3-phosphatidyltransferase synthesizes phosphatidylglycerophosphate (PGP). Sixth, phosphatidylglycerophosphatase and protein-tyrosine phosphatase dephosphorylates PGP to form phosphatidylglycerol (PG). Last, cardiolipin synthase catalyzes the synthesis of cardiolipin by transferring a phosphatidyl group from a second CDP-diacylglycerol to PG. It requires a divalent metal cation cofactor.

Reactions and transport:
1. NADH + Dihydroxyacetone phosphate + Hydrogen Ion => NAD + Glycerol 3-phosphate; catalysed by Glycerol-3-phosphate dehydrogenase [NAD(+)], cytoplasmic (Gpd1)
2. Osbondoyl-CoA + Glycerol 3-phosphate => Coenzyme A + LPA(22:5(4Z,7Z,10Z,13Z,16Z)/0:0); catalysed by Glycerol-3-phosphate acyltransferase 1, mitochondrial (Gpam)
3. LPA(22:5(4Z,7Z,10Z,13Z,16Z)/0:0) + cis-Vaccenoyl-CoA => Coenzyme A + PA(22:5(4Z,7Z,10Z,13Z,16Z)/18:1(11Z)); catalysed by 1-acyl-sn-glycerol-3-phosphate acyltransferase epsilon (Agpat5)
4. Transport: PA(22:5(4Z,7Z,10Z,13Z,16Z)/18:1(11Z)) [Mitochondrial Outer Membrane] => PA(22:5(4Z,7Z,10Z,13Z,16Z)/18:1(11Z)) [Mitochondrial Inner Membrane]
5. Cytidine triphosphate + PA(22:5(4Z,7Z,10Z,13Z,16Z)/18:1(11Z)) => CDP-DG(22:5(4Z,7Z,10Z,13Z,16Z)/18:1(11Z)) + Pyrophosphate; catalysed by Phosphatidate cytidylyltransferase 2 (Cds2); EC 2.7.7.41
6. CDP-DG(22:5(4Z,7Z,10Z,13Z,16Z)/18:1(11Z)) + Glycerol 3-phosphate => Cytidine monophosphate + PGP(22:5(4Z,7Z,10Z,13Z,16Z)/18:1(11Z)); catalysed by CDP-diacylglycerol--glycerol-3-phosphate 3-phosphatidyltransferase, mitochondrial (Pgs1); EC 2.7.8.5
7. Water + PGP(22:5(4Z,7Z,10Z,13Z,16Z)/18:1(11Z)) => PG(22:5(4Z,7Z,10Z,13Z,16Z)/18:1(11Z)) + Phosphate; catalysed by Phosphatidylglycerophosphatase and protein-tyrosine phosphatase 1 (Ptpmt1)
8. CDP-DG(22:5(4Z,7Z,10Z,13Z,16Z)/18:1(11Z)) + PG(22:5(4Z,7Z,10Z,13Z,16Z)/18:1(11Z)) => Cytidine monophosphate + CL(22:5(4Z,7Z,10Z,13Z,16Z)/18:1(11Z)/22:5(4Z,7Z,10Z,13Z,16Z)/18:1(11Z)); catalysed by Cardiolipin synthase (CMP-forming) (Crls1)

Linked pathways:
Glycolysis via Dihydroxyacetone phosphate

Proteins:
Glycerol-3-phosphate acyltransferase 1, mitochondrial (Gpam, Q61586); Phosphatidylglycerophosphatase and protein-tyrosine phosphatase 1 (Ptpmt1, Q66GT5); CDP-diacylglycerol--glycerol-3-phosphate 3-phosphatidyltransferase, mitochondrial (Pgs1, Q8BHF7); Phosphatidate cytidylyltransferase 2 (Cds2, Q99L43); 1-acyl-sn-glycerol-3-phosphate acyltransferase epsilon (Agpat5, Q9D1E8); Cardiolipin synthase (CMP-forming) (Crls1, Q80ZM8); Glycerol-3-phosphate dehydrogenase [NAD(+)], cytoplasmic (Gpd1, P13707)

Metabolites:
CDP-DG(22:5(4Z,7Z,10Z,13Z,16Z)/18:1(11Z)); CL(22:5(4Z,7Z,10Z,13Z,16Z)/18:1(11Z)/22:5(4Z,7Z,10Z,13Z,16Z)/18:1(11Z)); Coenzyme A; Cytidine monophosphate; Cytidine triphosphate; Dihydroxyacetone phosphate; Glycerol 3-phosphate; Hydrogen Ion; LPA(22:5(4Z,7Z,10Z,13Z,16Z)/0:0); NAD; NADH; Osbondoyl-CoA; PA(22:5(4Z,7Z,10Z,13Z,16Z)/18:1(11Z)); PG(22:5(4Z,7Z,10Z,13Z,16Z)/18:1(11Z)); PGP(22:5(4Z,7Z,10Z,13Z,16Z)/18:1(11Z)); Phosphate; Pyrophosphate; Water; cis-Vaccenoyl-CoA

References:
PMID 22409430